NAD metabolism in Corynebacterium kroppenstedtii DSM 44385
Subsystem of AGORA2 Corynebacterium kroppenstedtii DSM 44385, a genome-scale metabolic model of Corynebacterium kroppenstedtii DSM 44385, version 2.01. It holds 12 reactions and 12 genes.

1. NAD Kinase (NADK), EC 2.7.1.23
   ATP + Nicotinamide adenine dinucleotide -> ADP + proton + Nicotinamide adenine dinucleotide phosphate  (cytosol)
   Genes: g.2752.peg.2143

2. NAD kinase (dTTP) (NADK2), EC 2.7.1.23
   dTTP + Nicotinamide adenine dinucleotide -> dTDP + proton + Nicotinamide adenine dinucleotide phosphate  (cytosol)
   Genes: g.2752.peg.2143

3. nicotinamide-nucleotide adenylyltransferase (NMNAT), EC 2.7.7.1, 2.7.7.18
   ATP + proton + NMN -> Nicotinamide adenine dinucleotide + Diphosphate  (cytosol)
   Genes: g.2752.peg.410

4. NMN phosphatase (NMNPH), EC 3.1.3.2
   ADP + proton + NMN -> ATP + N-Ribosylnicotinamide  (cytosol)
   Genes: g.2752.peg.232

5. Purine-Nucleoside Phosphorylase (PNP), EC 2.4.2.-, 2.4.2.1
   hydrogenphosphate + N-Ribosylnicotinamide <-> proton + Nicotinamide + alpha-D-Ribose 1-phosphate  (cytosol)
   Genes: g.2752.peg.1611

6. nicotinamidase (NNAM), EC 3.5.1.19
   Water + Nicotinamide -> Nicotinate + Ammonium  (cytosol)
   Genes: g.2752.peg.1167

7. NAPRTase (NAPRT), EC 2.4.2.11
   proton + Nicotinate + 5-Phospho-alpha-D-ribose 1-diphosphate -> Nicotinate D-ribonucleotide + Diphosphate  (cytosol)
   Genes: g.2752.peg.950

8. Nicotinate-Nucleotide Adenylyltransferase (NNATr), EC 2.7.7.1, 2.7.7.18
   ATP + proton + Nicotinate D-ribonucleotide -> Deamino-NAD+ + Diphosphate  (cytosol)
   Genes: 645127.4.1390.peg

9. NAD synthase (nh3) (NADS1), EC 6.3.1.5, 6.3.5.1
   ATP + Deamino-NAD+ + Ammonium -> AMP + proton + Nicotinamide adenine dinucleotide + Diphosphate  (cytosol)
   Genes: 645127.4.1457.peg

10. Nicotinate-nucleotide dimethylbenzimidazole phosphoribosyltransferase (NNDMBRT), EC 2.4.2.21
   5,6-Dimethylbenzimidazole + Nicotinate D-ribonucleotide -> N1-(5-Phospho-alpha-D-ribosyl)-5,6-dimethylbenzimidazole + proton + Nicotinate  (cytosol)
   Genes: g.2752.peg.1161 or g.2752.peg.88 or g.2752.peg.243

11. nucleotide phosphatase (NP1_r), EC 2.4.2.1
   proton + Nicotinate + alpha-D-Ribose 1-phosphate <-> Nicotinate D-ribonucleoside + hydrogenphosphate  (cytosol)
   Genes: g.2752.peg.1611

12. quinolinate synthase (QULNS), EC 4.1.99.-
   Dihydroxyacetone phosphate + Iminoaspartate -> 2 Water + hydrogenphosphate + quinolinate(2-)  (cytosol)
   Genes: 645127.4.806.peg

Genes: g.2752.peg.2143, 645127.4.1457.peg, g.2752.peg.950, g.2752.peg.410, g.2752.peg.232, g.2752.peg.1167, 645127.4.1390.peg, g.2752.peg.1161, g.2752.peg.88, g.2752.peg.243, g.2752.peg.1611, 645127.4.806.peg